NP_bin_15_pep (JianfengLiu1/Biohydrogen_GEMs_iMeta): Fructose and mannose metabolism
Organism: an organism or community that the file does not name
5 reactions and 3 genes.
The model file names no subsystems; reactions are grouped by the subsystem or pathway that their identifiers have in BiGG, VMH, KEGG or MetaCyc, so a group may be only a fragment of its pathway.

1. A6PAG
   ATP + D-Galactose => ADP + D-Galactose 6-phosphate + H+  (cytosol)

2. CD6P
   CTP + D-Fructose 6-phosphate => CDP + D-Fructose 1,6-bisphosphate + H+  (cytosol)
   Genes: NP_bin_15_GM001447 or NP_bin_15_GM001766

3. D Fructose 1 phosphate D glyceraldehyde 3 phosphate lyase, EC 4.1.2.13
   D-Fructose 1-phosphate <=> Dihydroxyacetone phosphate + D-Glyceraldehyde  (cytosol)
   Genes: NP_bin_15_GM001739

4. ID6P
   D-Fructose 6-phosphate + ITP => D-Fructose 1,6-bisphosphate + H+ + IDP  (cytosol)
   Genes: NP_bin_15_GM001447 or NP_bin_15_GM001766

5. UTP:D-fructose-6-phosphate 1-phosphotransferase EC:2.7.1.11
   D-Fructose 6-phosphate + UTP => D-Fructose 1,6-bisphosphate + H+ + UDP  (cytosol)
   Genes: NP_bin_15_GM001447 or NP_bin_15_GM001766

Genes: NP_bin_15_GM001447, NP_bin_15_GM001766, NP_bin_15_GM001739